MPB_bin_000002 (msysbio/microbetag): Transport
Organism: an organism or community that the file does not name
81 reactions and 19 genes.
The model file names no subsystems; reactions are grouped by the subsystem or pathway that their identifiers have in BiGG, VMH, KEGG or MetaCyc, so a group may be only a fragment of its pathway.

- Ala-Gln [extracellular space] + ATP [cytosol] + H2O [cytosol] → ADP [cytosol] + Ala-Gln [cytosol] + H+ [cytosol] + Phosphate [cytosol]. Dipeptide transport via ABC system ala-gln, no gene assigned.
- L-alanylglycine [extracellular space] + ATP [cytosol] + H2O [cytosol] → ADP [cytosol] + L-alanylglycine [cytosol] + H+ [cytosol] + Phosphate [cytosol]. Dipeptide transport via ABC system ala-gly, no gene assigned.
- Ala-His [extracellular space] + ATP [cytosol] + H2O [cytosol] → ADP [cytosol] + Ala-His [cytosol] + H+ [cytosol] + Phosphate [cytosol]. Dipeptide transport via ABC system ala-his, no gene assigned.
- Ala-Leu [extracellular space] + ATP [cytosol] + H2O [cytosol] → ADP [cytosol] + Ala-Leu [cytosol] + H+ [cytosol] + Phosphate [cytosol]. Dipeptide transport via ABC system ala-leu, no gene assigned.
- Ala-L-Thr-L [extracellular space] + ATP [cytosol] + H2O [cytosol] → ADP [cytosol] + Ala-L-Thr-L [cytosol] + H+ [cytosol] + Phosphate [cytosol]. Dipeptide transport via ABC system ala-thr, no gene assigned.
- L-Alanine [extracellular space] + ATP [cytosol] + H2O [cytosol] → ADP [cytosol] + L-Alanine [cytosol] + H+ [cytosol] + Phosphate [cytosol]. L-alanine transport via ABC system, encoded by MPB_bin_000002_contig_000001_1192.
- AMP [extracellular space] + H+ [extracellular space] → AMP [cytosol] + H+ [cytosol]. AMP transport inout via proton symport, no gene assigned.
- L-Aspartate [extracellular space] + ATP [cytosol] + H2O [cytosol] → ADP [cytosol] + L-Aspartate [cytosol] + H+ [cytosol] + Phosphate [cytosol]. L-aspartate transport via ABC system (EC 3.6.3.21), encoded by MPB_bin_000002_contig_000001_1192.
- ATP [cytosol] + Calcium [cytosol] + H2O [cytosol] → ADP [cytosol] + Calcium [extracellular space] + H+ [cytosol] + Phosphate [cytosol]. Calcium efflux  via ABC system (EC 3.6.3.8), encoded by MPB_bin_000002_contig_000001_909.
- ATP [cytosol] + Cadmium [cytosol] + H2O [cytosol] → ADP [cytosol] + Cadmium [extracellular space] + H+ [cytosol] + Phosphate [cytosol]. Cadmium transport out via ABC system (EC 3.6.3.3, 3.6.3.46), encoded by MPB_bin_000002_contig_000001_1520.
- ATP [cytosol] + Choline [extracellular space] + H2O [cytosol] → ADP [cytosol] + Choline [cytosol] + H+ [cytosol] + Phosphate [cytosol]. Choline transport via ABC system, encoded by MPB_bin_000002_contig_000001_1192 or MPB_bin_000002_contig_000001_791.
- CMP [extracellular space] + H+ [extracellular space] → CMP [cytosol] + H+ [cytosol]. CMP transport inout via proton symport, no gene assigned.
- ATP [cytosol] + L-Cysteine [extracellular space] + H2O [cytosol] → ADP [cytosol] + L-Cysteine [cytosol] + H+ [cytosol] + Phosphate [cytosol]. L-cysteine transport via ABC system (EC 3.6.3.21), encoded by MPB_bin_000002_contig_000001_1192.
- D-Alanine [extracellular space] + H+ [extracellular space] → D-Alanine [cytosol] + H+ [cytosol]. D-alanine transport via proton symport, no gene assigned.
- Dodecanoate (n-C12:0) [periplasm] + H+ [periplasm] → Dodecanoate (n-C12:0) [cytosol] + H+ [cytosol]. Dodecanoate transport via proton symport, no gene assigned.
- Ala L asp L [extracellular space] + ATP [cytosol] + H2O [cytosol] → ADP [cytosol] + Ala L asp L [cytosol] + H+ [cytosol] + Phosphate [cytosol]. Dipeptide transport via ABC system  ala asp, no gene assigned.
- ATP [cytosol] + Gly glu L [extracellular space] + H2O [cytosol] → ADP [cytosol] + Gly glu L [cytosol] + H+ [cytosol] + Phosphate [cytosol]. Dipeptide transport via ABC system  gly glu, no gene assigned.
- ATP [cytosol] + H2O [cytosol] + Met L ala L C8H16N2O3S [extracellular space] → ADP [cytosol] + H+ [cytosol] + Met L ala L C8H16N2O3S [cytosol] + Phosphate [cytosol]. Dipeptide transport via ABC system  met ala, no gene assigned.
- ATP [cytosol] + Gly asp L [extracellular space] + H2O [cytosol] → ADP [cytosol] + Gly asp L [cytosol] + H+ [cytosol] + Phosphate [cytosol]. Dipeptide transport via ABC system  gly asp, no gene assigned.
- ATP [cytosol] + Gly pro L C7H12N2O3 [extracellular space] + H2O [cytosol] → ADP [cytosol] + Gly pro L C7H12N2O3 [cytosol] + H+ [cytosol] + Phosphate [cytosol]. Dipeptide transport via ABC system  gly pro L, no gene assigned.
- Ala L glu L [extracellular space] + ATP [cytosol] + H2O [cytosol] → ADP [cytosol] + Ala L glu L [cytosol] + H+ [cytosol] + Phosphate [cytosol]. Dipeptide transport via ABC system  ala glu, no gene assigned.
- ATP [cytosol] + Gly asn L [extracellular space] + H2O [cytosol] → ADP [cytosol] + Gly asn L [cytosol] + H+ [cytosol] + Phosphate [cytosol]. Dipeptide transport via ABC system  gly asn, no gene assigned.
- Deoxyribose [extracellular space] + H+ [extracellular space] → Deoxyribose [cytosol] + H+ [cytosol]. Deoxyribose transport in via proton symporter, no gene assigned.
- DTMP [extracellular space] + H+ [extracellular space] → DTMP [cytosol] + H+ [cytosol]. DTMP transport inout via proton symport, no gene assigned.
- ATP [cytosol] + Fe2+ [extracellular space] + H2O [cytosol] → ADP [cytosol] + Fe2+ [cytosol] + H+ [cytosol] + Phosphate [cytosol]. Iron (II) transport via ABC system, encoded by MPB_bin_000002_contig_000001_1758.
- ATP [cytosol] + Iron (Fe3+) [extracellular space] + H2O [cytosol] → ADP [cytosol] + Iron (Fe3+) [cytosol] + H+ [cytosol] + Phosphate [cytosol]. Iron (III) transport via ABC system (EC 3.6.3.30), encoded by MPB_bin_000002_contig_000001_1523.
- ATP [cytosol] + L-Glutamine [extracellular space] + H2O [cytosol] → ADP [cytosol] + L-Glutamine [cytosol] + H+ [cytosol] + Phosphate [cytosol]. L-glutamine transport via ABC system (EC 3.6.3.21), encoded by MPB_bin_000002_contig_000001_1192 or MPB_bin_000002_contig_000001_1895 or MPB_bin_000002_contig_000001_664.
- ATP [cytosol] + L-Glutamate [extracellular space] + H2O [cytosol] → ADP [cytosol] + L-Glutamate [cytosol] + H+ [cytosol] + Phosphate [cytosol]. L-glutamate transport via ABC system (EC 3.6.3.21), encoded by MPB_bin_000002_contig_000001_1192.
- ATP [cytosol] + Glycine betaine [extracellular space] + H2O [cytosol] → ADP [cytosol] + Glycine betaine [cytosol] + H+ [cytosol] + Phosphate [cytosol]. Glycine betaine transport via ABC system, encoded by MPB_bin_000002_contig_000001_1192.
- Glycerol 3-phosphate [extracellular space] + Phosphate [cytosol] → Glycerol 3-phosphate [cytosol] + Phosphate [extracellular space]. Glycerol-3-phosphate : phosphate antiporter, no gene assigned.
- ATP [cytosol] + Gly-Cys [extracellular space] + H2O [cytosol] → ADP [cytosol] + Gly-Cys [cytosol] + Phosphate [cytosol]. Gly-Cys ABC transporters, no gene assigned.
- ATP [cytosol] + Gly-Gln [extracellular space] + H2O [cytosol] → ADP [cytosol] + Gly-Gln [cytosol] + H+ [cytosol] + Phosphate [cytosol]. Dipeptide transport via ABC system gly-gln, no gene assigned.
- ATP [cytosol] + Glycine-glycine-glutamine tripeptide [extracellular space] + H2O [cytosol] → ADP [cytosol] + Glycine-glycine-glutamine tripeptide [cytosol] + H+ [cytosol] + Phosphate [cytosol]. Tripeptide transport, no gene assigned.
- ATP [cytosol] + Gly-Leu [extracellular space] + H2O [cytosol] → ADP [cytosol] + Gly-Leu [cytosol] + Phosphate [cytosol]. Gly-Leu ABC transporters, no gene assigned.
- ATP [cytosol] + Gly-Met [extracellular space] + H2O [cytosol] → ADP [cytosol] + Gly-Met [cytosol] + H+ [cytosol] + Phosphate [cytosol]. Dipeptide transport via ABC system gly-met, no gene assigned.
- ATP [cytosol] + Gly-Phe [extracellular space] + H2O [cytosol] → ADP [cytosol] + Gly-Phe [cytosol] + Phosphate [cytosol]. Gly-Phe ABC transporters, no gene assigned.
- ATP [cytosol] + Gly-Tyr [extracellular space] + H2O [cytosol] → ADP [cytosol] + Gly-Tyr [cytosol] + Phosphate [cytosol]. Gly-Try ABC transporters, no gene assigned.
- GMP [extracellular space] + H+ [extracellular space] → GMP [cytosol] + H+ [cytosol]. GMP transport inout via proton symport, no gene assigned.
- Hydrogen sulfide [cytosol] ⇌ Hydrogen sulfide [extracellular space]. H2s transport (diffusion), spontaneous (no gene).
- ATP [cytosol] + H2O [cytosol] + L-Histidine [extracellular space] → ADP [cytosol] + H+ [cytosol] + L-Histidine [cytosol] + Phosphate [cytosol]. L-histidine transport via ABC system (EC 3.6.3.21), encoded by MPB_bin_000002_contig_000001_1192.
- 4-Amino-5-hydroxymethyl-2-methylpyrimidine [extracellular space] + ATP [cytosol] + H2O [cytosol] → 4-Amino-5-hydroxymethyl-2-methylpyrimidine [cytosol] + ADP [cytosol] + H+ [cytosol] + Phosphate [cytosol]. Hydroxymethl pyrimidine phosphate ABC transport, no gene assigned.
- ATP [cytosol] + H2O [cytosol] + L-Isoleucine [extracellular space] → ADP [cytosol] + H+ [cytosol] + L-Isoleucine [cytosol] + Phosphate [cytosol]. L-isoleucine transport via ABC system, encoded by MPB_bin_000002_contig_000001_1192.
- ATP [cytosol] + H2O [cytosol] + L-Leucine [extracellular space] → ADP [cytosol] + H+ [cytosol] + L-Leucine [cytosol] + Phosphate [cytosol]. L-leucine transport via ABC system, encoded by MPB_bin_000002_contig_000001_1192.
- ATP [cytosol] + H2O [cytosol] + Lysine-glutamine-glycine tripeptide [extracellular space] → ADP [cytosol] + H+ [cytosol] + Lysine-glutamine-glycine tripeptide [cytosol] + Phosphate [cytosol]. Tripeptide transport, no gene assigned.
- ATP [cytosol] + H2O [cytosol] + Mannobiose (beta-1,4) [extracellular space] → ADP [cytosol] + H+ [cytosol] + Mannobiose (beta-1,4) [cytosol] + Phosphate [cytosol]. Mannobiose transport via ABC transporter, encoded by MPB_bin_000002_contig_000001_1692.
- ATP [cytosol] + H2O [cytosol] + D-Methionine [extracellular space] → ADP [cytosol] + H+ [cytosol] + D-Methionine [cytosol] + Phosphate [cytosol]. D-methionine transport via ABC system, encoded by MPB_bin_000002_contig_000001_1192 or MPB_bin_000002_contig_000001_1234 or MPB_bin_000002_contig_000001_1523.
- ATP [cytosol] + H2O [cytosol] + L methionine R oxide [extracellular space] → ADP [cytosol] + H+ [cytosol] + L methionine R oxide [cytosol] + Phosphate [cytosol]. L methionine R oxide transport via ABC system, encoded by MPB_bin_000002_contig_000001_1192.
- ATP [cytosol] + H2O [cytosol] + L Methionine S oxide [extracellular space] → ADP [cytosol] + H+ [cytosol] + L Methionine S oxide [cytosol] + Phosphate [cytosol]. L methionine S oxide transport via ABC system, encoded by MPB_bin_000002_contig_000001_1192.
- ATP [cytosol] + H2O [cytosol] + L-Methionine [extracellular space] → ADP [cytosol] + H+ [cytosol] + L-Methionine [cytosol] + Phosphate [cytosol]. L-methionine transport via ABC system, encoded by MPB_bin_000002_contig_000001_1192 or MPB_bin_000002_contig_000001_1234 or MPB_bin_000002_contig_000001_1523.
- Magnesium [cytosol] ⇌ Magnesium [extracellular space]. Magnesium transport in/out via permease (no H+), encoded by MPB_bin_000002_contig_000001_1373 or MPB_bin_000002_contig_000001_662.
- ATP [cytosol] + H2O [cytosol] + Manganese [extracellular space] → ADP [cytosol] + H+ [cytosol] + Manganese [cytosol] + Phosphate [cytosol]. Manganese transport via ABC system (EC 3.6.3.35), encoded by MPB_bin_000002_contig_000001_1791.
- ATP [cytosol] + H2O [cytosol] + Molybdate [extracellular space] → ADP [cytosol] + H+ [cytosol] + Molybdate [cytosol] + Phosphate [cytosol]. Molybdate transport via ABC system (EC 3.6.3.29), encoded by MPB_bin_000002_contig_000001_791.
- ATP [cytosol] + H2O [cytosol] + Nickel [extracellular space] → ADP [cytosol] + H+ [cytosol] + Nickel [cytosol] + Phosphate [cytosol]. Nickel transport via ABC system (EC 3.6.3.24), encoded by MPB_bin_000002_contig_000001_1234.
- ATP [cytosol] + H2O [cytosol] + Proline-histidine-glutamine tripeptide [extracellular space] → ADP [cytosol] + H+ [cytosol] + Phosphate [cytosol] + Proline-histidine-glutamine tripeptide [cytosol]. Tripeptide Opp3 transport, no gene assigned.
- ATP [cytosol] + H2O [cytosol] + L-Proline [extracellular space] → ADP [cytosol] + H+ [cytosol] + Phosphate [cytosol] + L-Proline [cytosol]. L-proline transport via ABC system, encoded by MPB_bin_000002_contig_000001_1192.
- H+ [extracellular space] + O-Phospho-L-serine [extracellular space] → H+ [cytosol] + O-Phospho-L-serine [cytosol]. O Phospho L serine transport in via proton symport, no gene assigned.
- ATP [cytosol] + H2O [cytosol] + Putrescine [extracellular space] → ADP [cytosol] + H+ [cytosol] + Phosphate [cytosol] + Putrescine [cytosol]. Putrescine transport via ABC system (EC 3.6.3.31), encoded by MPB_bin_000002_contig_000001_1192 or MPB_bin_000002_contig_000001_791.
- H+ [extracellular space] + Riboflavin C17H20N4O6 [extracellular space] → H+ [cytosol] + Riboflavin C17H20N4O6 [cytosol]. Riboflavin transport in via proton symport, no gene assigned.
- ATP [cytosol] + H2O [cytosol] + D-Ribose [extracellular space] → ADP [cytosol] + H+ [cytosol] + Phosphate [cytosol] + D-Ribose [cytosol]. D-ribose transport via ABC system (EC 3.6.3.17), encoded by MPB_bin_000002_contig_000001_664.
- ATP [cytosol] + H2O [cytosol] + Serine-glutamine-glycine tripeptide [extracellular space] → ADP [cytosol] + H+ [cytosol] + Phosphate [cytosol] + Serine-glutamine-glycine tripeptide [cytosol]. Tripeptide transport, no gene assigned.
- ATP [cytosol] + H2O [cytosol] + Spermidine [extracellular space] → ADP [cytosol] + H+ [cytosol] + Phosphate [cytosol] + Spermidine [cytosol]. Spermidine transport via ABC system (EC 3.6.3.31), encoded by MPB_bin_000002_contig_000001_1192 or MPB_bin_000002_contig_000001_791.
- ATP [cytosol] + H2O [cytosol] + Sulfate [extracellular space] → ADP [cytosol] + H+ [cytosol] + Phosphate [cytosol] + Sulfate [cytosol]. Sulfate transport via ABC system (EC 3.6.3.25), encoded by MPB_bin_000002_contig_000001_791.
- ATP [cytosol] + H2O [cytosol] + Taurine [extracellular space] → ADP [cytosol] + H+ [cytosol] + Phosphate [cytosol] + Taurine [cytosol]. Taurine transport via ABC system (EC 3.6.3.36), encoded by MPB_bin_000002_contig_000001_886 or MPB_bin_000002_contig_000001_904.
- ATP [cytosol] + H2O [cytosol] + Thiosulfate [extracellular space] → ADP [cytosol] + H+ [cytosol] + Phosphate [cytosol] + Thiosulfate [cytosol]. Thiosulfate transport via ABC system (EC 3.6.3.25), encoded by MPB_bin_000002_contig_000001_791.
- H+ [extracellular space] + UMP [extracellular space] → H+ [cytosol] + UMP [cytosol]. UMP transport in via proton symport, no gene assigned.
- ATP [cytosol] + H2O [cytosol] + L-Valine [extracellular space] → ADP [cytosol] + H+ [cytosol] + Phosphate [cytosol] + L-Valine [cytosol]. L-valine transport via ABC system, encoded by MPB_bin_000002_contig_000001_1192.
- R Acetoin [extracellular space] + ATP [cytosol] + H2O [cytosol] → R Acetoin [cytosol] + ADP [cytosol] + H+ [cytosol] + Phosphate [cytosol]. Acetoin transport via ABC system, encoded by MPB_bin_000002_contig_000001_1376 or (MPB_bin_000002_contig_000001_1523 and MPB_bin_000002_contig_000001_1533).
- R Acetoin [cytosol] + ATP [cytosol] + H2O [cytosol] → R Acetoin [extracellular space] + ADP [cytosol] + H+ [cytosol] + Phosphate [cytosol]. Acetoin efflux  via ABC system, encoded by MPB_bin_000002_contig_000001_1523 and MPB_bin_000002_contig_000001_1533.
- Co2+ [cytosol] ⇌ Co2+ [extracellular space]. Cobalt (Co+2) transport via diffusion (extracellular to cytoplasm), encoded by MPB_bin_000002_contig_000001_1373 or MPB_bin_000002_contig_000001_662.
- ATP [cytosol] + Co2+ [extracellular space] + H2O [cytosol] → ADP [cytosol] + Co2+ [cytosol] + H+ [cytosol] + Phosphate [cytosol]. Cobalt transport via ABC system, encoded by MPB_bin_000002_contig_000001_664.
- ATP [cytosol] + Copper [extracellular space] + H2O [cytosol] → ADP [cytosol] + Copper [cytosol] + H+ [cytosol] + Phosphate [cytosol]. Copper transport via ABC system (EC 3.6.3.4), encoded by MPB_bin_000002_contig_000001_1030.
- ATP [cytosol] + Copper [cytosol] + H2O [cytosol] → ADP [cytosol] + Copper [extracellular space] + H+ [cytosol] + Phosphate [cytosol]. Copper export via ATPase (EC 3.6.3.4), encoded by MPB_bin_000002_contig_000001_1029.
- H+ [extracellular space] + Potassium [extracellular space] + Zinc [cytosol] → H+ [cytosol] + Potassium [cytosol] + Zinc [extracellular space]. Zinc transport out via antiport, no gene assigned.
- ATP [cytosol] + H2O [cytosol] + Zinc [extracellular space] → ADP [cytosol] + H+ [cytosol] + Phosphate [cytosol] + Zinc [cytosol]. Zinc transport via ABC system (EC 3.6.3.5), encoded by MPB_bin_000002_contig_000001_1520.
Boundary reactions, extracellular space, both ways: 4-Hydroxy-benzyl alcohol; L Arabinitol; Coenzyme A; Chloride.
Boundary reactions, cytosol, both ways: Arsenite; Nickel.
Boundary reactions, extracellular space, leaves the system: Folate.